HepG2model (SysBioChalmers/EnzymeConstrained_humanModels): Beta oxidation of odd-chain fatty acids (mitochondrial)
Organism: Homo sapiens
37 reactions and 10 genes.

1. Medium-Chain Acyl Coenzyme A Dehydrogenase (HMR_3170), EC 1.3.8.7, 1.3.8.8, 1.3.8.9, 1.3.99.-
   FAD + heneicosanoyl-CoA → (2E)-heneicosenoyl-CoA + FADH2  (mitochondria)
   Genes: ACADVL or ACADM or ACAD9

2. Enoyl Coenzyme A Hydratase (HMR_3171), EC 4.2.1.17
   (2E)-heneicosenoyl-CoA + H2O → 3-hydroxyheneicosanoyl-CoA  (mitochondria)
   Genes: HADHA or ECHS1

3. 3-Hydroxyacyl Coenzyme A Dehydrogenase (HMR_3172), EC 1.1.1.35, 1.1.1.211
   3-hydroxyheneicosanoyl-CoA + NAD+ → 3-oxoheneicosanoyl-CoA + H+ + NADH  (mitochondria)
   Genes: HSD17B10 or HADHA or HADH

4. Acetyl Coenzyme A C-Acyltransferase (HMR_3173), EC 2.3.1.16, 1.1.1.211
   3-oxoheneicosanoyl-CoA + CoA → acetyl-CoA + nonadecanoyl-CoA  (mitochondria)
   Genes: HADHA or HADHB or ACAA2

5. Medium-Chain Acyl Coenzyme A Dehydrogenase (HMR_3174), EC 1.3.8.7, 1.3.8.8, 1.3.8.9, 1.3.99.-
   FAD + nonadecanoyl-CoA → (2E)-nonadecenoyl-CoA + FADH2  (mitochondria)
   Genes: ACADVL or ACADM or ACAD9

6. Enoyl Coenzyme A Hydratase (HMR_3175), EC 4.2.1.17
   (2E)-nonadecenoyl-CoA + H2O → 3-hydroxynonadecanoyl-CoA  (mitochondria)
   Genes: HADHA or ECHS1

7. 3-Hydroxyacyl Coenzyme A Dehydrogenase (HMR_3176), EC 1.1.1.35, 1.1.1.211
   3-hydroxynonadecanoyl-CoA + NAD+ → 3-oxononadecanoyl-CoA + H+ + NADH  (mitochondria)
   Genes: HSD17B10 or HADHA or HADH

8. Acetyl Coenzyme A C-Acyltransferase (HMR_3177), EC 2.3.1.16, 1.1.1.211
   3-oxononadecanoyl-CoA + CoA → acetyl-CoA + heptadecanoyl-CoA  (mitochondria)
   Genes: HADHA or HADHB or ACAA2

9. Medium-Chain Acyl Coenzyme A Dehydrogenase (HMR_3178), EC 1.3.8.7, 1.3.8.8, 1.3.8.9, 1.3.99.-
   FAD + heptadecanoyl-CoA → (2E)-heptadecenoyl-CoA + FADH2  (mitochondria)
   Genes: ACADVL or ACADM or ACAD9

10. Enoyl Coenzyme A Hydratase (HMR_3179), EC 4.2.1.17
   (2E)-heptadecenoyl-CoA + H2O → 3-hydroxyheptadecanoyl-CoA  (mitochondria)
   Genes: HADHA or ECHS1

11. 3-Hydroxyacyl Coenzyme A Dehydrogenase (HMR_3180), EC 1.1.1.35, 1.1.1.211
   3-hydroxyheptadecanoyl-CoA + NAD+ → 3-oxoheptadecanoyl-CoA + H+ + NADH  (mitochondria)
   Genes: HSD17B10 or HADHA or HADH

12. Acetyl Coenzyme A C-Acyltransferase (HMR_3181), EC 2.3.1.16, 1.1.1.211
   3-oxoheptadecanoyl-CoA + CoA → acetyl-CoA + pentadecanoyl-CoA  (mitochondria)
   Genes: HADHA or HADHB or ACAA2

13. Medium-Chain Acyl Coenzyme A Dehydrogenase (HMR_3182), EC 1.3.8.7, 1.3.8.8, 1.3.8.9, 1.3.99.-
   FAD + pentadecanoyl-CoA → (2E)-pentadecenoyl-CoA + FADH2  (mitochondria)
   Genes: ACADVL or ACADM or ACAD9

14. Enoyl Coenzyme A Hydratase (HMR_3183), EC 4.2.1.17
   (2E)-pentadecenoyl-CoA + H2O → 3-hydroxypentadecanoyl-CoA  (mitochondria)
   Genes: HADHA or ECHS1

15. 3-Hydroxyacyl Coenzyme A Dehydrogenase (HMR_3184), EC 1.1.1.35, 1.1.1.211
   3-hydroxypentadecanoyl-CoA + NAD+ → 3-oxopentadecanoyl-CoA + H+ + NADH  (mitochondria)
   Genes: HSD17B10 or HADHA or HADH

16. Acetyl Coenzyme A C-Acyltransferase (HMR_3185), EC 2.3.1.16, 1.1.1.211
   3-oxopentadecanoyl-CoA + CoA → acetyl-CoA + tridecanoyl-CoA  (mitochondria)
   Genes: HADHA or HADHB or ACAA2

17. Medium-Chain Acyl Coenzyme A Dehydrogenase (HMR_3186), EC 1.3.8.7, 1.3.8.8, 1.3.8.9, 1.3.99.-
   FAD + tridecanoyl-CoA → (2E)-tridecenoyl-CoA + FADH2  (mitochondria)
   Genes: ACADVL or ACADM or ACAD9

18. Enoyl Coenzyme A Hydratase (HMR_3187), EC 4.2.1.17
   (2E)-tridecenoyl-CoA + H2O → 3-hydroxytridecanoyl-CoA  (mitochondria)
   Genes: HADHA or ECHS1

19. 3-Hydroxyacyl Coenzyme A Dehydrogenase (HMR_3188), EC 1.1.1.35, 1.1.1.211
   3-hydroxytridecanoyl-CoA + NAD+ → 3-oxotridecanoyl-CoA + H+ + NADH  (mitochondria)
   Genes: HSD17B10 or HADHA or HADH

20. Acetyl Coenzyme A C-Acyltransferase (HMR_3189), EC 2.3.1.16, 1.1.1.211
   3-oxotridecanoyl-CoA + CoA → acetyl-CoA + undecanoyl-CoA  (mitochondria)
   Genes: HADHA or HADHB or ACAA2

21. Medium-Chain Acyl Coenzyme A Dehydrogenase (HMR_3190), EC 1.3.8.7, 1.3.99.-
   FAD + undecanoyl-CoA → (2E)-undecenoyl-CoA + FADH2  (mitochondria)
   Genes: ACADM or ACAD9

22. Enoyl Coenzyme A Hydratase (HMR_3191), EC 4.2.1.17
   (2E)-undecenoyl-CoA + H2O → 3-hydroxyundecanoyl-CoA  (mitochondria)
   Genes: HADHA or ECHS1

23. 3-Hydroxyacyl Coenzyme A Dehydrogenase (HMR_3192), EC 1.1.1.35, 1.1.1.211
   3-hydroxyundecanoyl-CoA + NAD+ → 3-oxoundecanoyl-CoA + H+ + NADH  (mitochondria)
   Genes: HSD17B10 or HADHA or HADH

24. Acetyl Coenzyme A C-Acyltransferase (HMR_3193), EC 2.3.1.16, 1.1.1.211
   3-oxoundecanoyl-CoA + CoA → acetyl-CoA + nonanoyl-CoA  (mitochondria)
   Genes: HADHA or HADHB or ACAA2

25. Medium-Chain Acyl Coenzyme A Dehydrogenase (HMR_3194), EC 1.3.8.7, 1.3.99.-
   FAD + nonanoyl-CoA → (2E)-nonenoyl-CoA + FADH2  (mitochondria)
   Genes: ACADM or ACAD9

26. Enoyl Coenzyme A Hydratase (HMR_3195), EC 4.2.1.17
   (2E)-nonenoyl-CoA + H2O → 3-hydroxynonanoyl-CoA  (mitochondria)
   Genes: HADHA or ECHS1

27. 3-Hydroxyacyl Coenzyme A Dehydrogenase (HMR_3196), EC 1.1.1.35, 1.1.1.211
   3-hydroxynonanoyl-CoA + NAD+ → 3-oxononanoyl-CoA + H+ + NADH  (mitochondria)
   Genes: HSD17B10 or HADHA or HADH

28. Acetyl Coenzyme A C-Acyltransferase (HMR_3197), EC 2.3.1.16, 1.1.1.211
   3-oxononanoyl-CoA + CoA → acetyl-CoA + heptanoyl-CoA  (mitochondria)
   Genes: HADHA or HADHB or ACAA2

29. Medium-Chain Acyl Coenzyme A Dehydrogenase (HMR_3198), EC 1.3.8.7, 1.3.99.-
   FAD + heptanoyl-CoA → (2E)-heptenoyl-CoA + FADH2  (mitochondria)
   Genes: ACADM or ACAD9

30. Enoyl Coenzyme A Hydratase (HMR_3199), EC 4.2.1.17
   (2E)-heptenoyl-CoA + H2O → 3-hydroxyheptanoyl-CoA  (mitochondria)
   Genes: HADHA or ECHS1

31. 3-Hydroxyacyl Coenzyme A Dehydrogenase (HMR_3200), EC 1.1.1.35, 1.1.1.211
   3-hydroxyheptanoyl-CoA + NAD+ → 3-oxoheptanoyl-CoA + H+ + NADH  (mitochondria)
   Genes: HSD17B10 or HADHA or HADH

32. Acetyl Coenzyme A C-Acyltransferase (HMR_3201), EC 2.3.1.16, 1.1.1.211
   3-oxoheptanoyl-CoA + CoA → acetyl-CoA + pentanoyl-CoA  (mitochondria)
   Genes: HADHA or HADHB or ACAA2

33. 2-Methyl-Branched-Chain-Enoyl Coenzyme A Reductase (HMR_3202), EC 1.3.8.5
   FAD + pentanoyl-CoA → (2E)-pentenoyl-CoA + FADH2  (mitochondria)
   Genes: ACADSB

34. Enoyl Coenzyme A Hydratase (HMR_3203), EC 4.2.1.17
   (2E)-pentenoyl-CoA + H2O → 3-hydroxypentanoyl-CoA  (mitochondria)
   Genes: HADHA or ECHS1

35. 3-Hydroxyacyl Coenzyme A Dehydrogenase (HMR_3204), EC 1.1.1.35, 1.1.1.211
   3-hydroxypentanoyl-CoA + NAD+ → 3-oxopentanoyl-CoA + H+ + NADH  (mitochondria)
   Genes: HSD17B10 or HADHA or HADH

36. Acetyl Coenzyme A C-Acyltransferase (HMR_3205), EC 2.3.1.16, 1.1.1.211
   3-oxopentanoyl-CoA + CoA → acetyl-CoA + propanoyl-CoA  (mitochondria)
   Genes: HADHA or HADHB or ACAA2

37. HMR 3396 (HMR_3396)
   (10Z)-heptadecenoyl-CoA + 7 CoA + 6 FAD + 7 H2O + 7 NAD+ → 7 acetyl-CoA + 6 FADH2 + 7 H+ + 7 NADH + propanoyl-CoA  (mitochondria)

Genes: ACADVL, ACADM, ACAD9, HADHA, ECHS1, HSD17B10, HADH, HADHB, ACAA2, ACADSB